One subsystem of Lactobacillus delbrueckii subsp. bulgaricus CNCM I-1519 (Tjmoutinho/Lactobacillus), a genome-scale metabolic model of Lactobacillus delbrueckii subsp. bulgaricus: 15 reactions and 15 genes.
The model file names no subsystems; reactions are grouped by the subsystem or pathway that their identifiers have in BiGG, VMH, KEGG or MetaCyc, so a group may be only a fragment of its pathway.

1. acetyl-CoA:L-serine O-acetyltransferase, EC 2.3.1.30
   Acetyl-CoA + L-Serine → CoA + O-Acetyl-L-serine  (cytosol)
   Genes: 1042400_._3_._peg_._216

2. O3-acetyl-L-serine:hydrogen-sulfide 2-amino-2-carboxyethyltransferase, EC 2.5.1.47, 2.5.1.65
   H2S + O-Acetyl-L-serine → Acetate + L-Cysteine  (cytosol)
   Genes: 1042400_._3_._peg_._1314

3. O-Acetyl-L-homoserine succinate-lyase (adding cysteine), EC 2.5.1.48
   L-Cysteine + O-Acetyl-L-homoserine ⇌ Acetate + H+ + Cystathionine  (cytosol)
   Genes: 1042400_._3_._peg_._306

4. L-Cysteine hydrogen-sulfide-lyase (deaminating; pyruvate-forming), EC 4.1.99.1, 4.4.1.1, 4.4.1.28
   H2O + L-Cysteine → NH3 + Pyruvate + H+ + H2S  (cytosol)
   Genes: 1042400_._3_._peg_._215

5. O4-succinyl-L-homoserine:hydrogen sulfide S-(3-amino-3-carboxypropyl)transferase, EC 2.5.1.-, 2.5.1.48
   H2S + O-Succinyl-L-homoserine → Succinate + Homocysteine  (cytosol)
   Genes: 1042400_._3_._peg_._380 or 1042400_._3_._peg_._381

6. S-Adenosyl-L-methionine:L-homocysteine S-methyltransferase, EC 2.1.1.10
   S-Adenosyl-L-methionine + Homocysteine → S-Adenosyl-homocysteine + L-Methionine + H+  (cytosol)
   Genes: 1042400_._3_._peg_._121 or 1042400_._3_._peg_._69

7. S-Adenosyl-L-homocysteine homocysteinylribohydrolase, EC 3.2.2.9
   H2O + S-Adenosyl-homocysteine ⇌ Adenine + S-Ribosylhomocysteine  (cytosol)
   Genes: 1042400_._3_._peg_._1097 and 1042400_._3_._peg_._1097

8. Methylthioadenosine methylthioribohydrolase, EC 3.2.2.16, 3.2.2.9
   H2O + 5-Methylthioadenosine ⇌ Adenine + 5-Methylthio-D-ribose  (cytosol)
   Genes: 1042400_._3_._peg_._1097 and 1042400_._3_._peg_._1097

9. 5-Methyltetrahydropteroyltri-L-glutamate:L-homocysteine S-methyltransferase, EC 2.1.1.14
   Homocysteine + 5-Methyltetrahydropteroyltri-L-glutamate ⇌ L-Methionine + Tetrahydropteroyltri-L-glutamate  (cytosol)
   Genes: 1042400_._3_._peg_._210

10. ATP:L-methionine S-adenosyltransferase, EC 2.5.1.6
   H2O + ATP + L-Methionine → Phosphate + PPi + S-Adenosyl-L-methionine + H+  (cytosol)
   Genes: 1042400_._3_._peg_._1791

11. O-acetyl-L-homoserine:hydrogen sulfide S-(3-amino-3-carboxypropyl)transferase, EC 2.5.1.49, 4.2.99.10
   H2S + O-Acetyl-L-homoserine → Acetate + Homocysteine  (cytosol)
   Genes: 1042400_._3_._peg_._380 or 1042400_._3_._peg_._381

12. O-acetyl-L-homoserine acetate-lyase (L-homocysteine forming)
   H2S2O3 + O-Acetyl-L-homoserine + trdrd → Acetate + H+ + Sulfite + Homocysteine + trdox  (cytosol)
   Genes: 1042400_._3_._peg_._380 or 1042400_._3_._peg_._381

13. 3-Mercaptolactate:NAD+ oxidoreductase, EC 1.1.1.27
   NAD + 3-Mercaptolactate ⇌ NADH + H+ + Mercaptopyruvate  (cytosol)
   Genes: 1042400_._3_._peg_._1379 or 1042400_._3_._peg_._786

14. Succinyl-CoA:L-homoserine O-succinyltransferase, EC 2.3.1.46
   Succinyl-CoA + L-Homoserine → CoA + O-Succinyl-L-homoserine  (cytosol)
   Genes: 1042400_._3_._peg_._1505 or 1042400_._3_._peg_._820

15. O-Succinyl-L-homoserine succinate-lyase (deaminating; 2-oxobutanoate-forming), EC 2.5.1.48, 4.3.1.-
   H2O + O-Succinyl-L-homoserine → NH3 + Succinate + H+ + 2-Oxobutyrate  (cytosol)
   Genes: 1042400_._3_._peg_._306

Genes: 1042400_._3_._peg_._216, 1042400_._3_._peg_._1097, 1042400_._3_._peg_._121, 1042400_._3_._peg_._69, 1042400_._3_._peg_._1314, 1042400_._3_._peg_._380, 1042400_._3_._peg_._381, 1042400_._3_._peg_._210, 1042400_._3_._peg_._215, 1042400_._3_._peg_._1791, 1042400_._3_._peg_._306, 1042400_._3_._peg_._1379, 1042400_._3_._peg_._786, 1042400_._3_._peg_._1505, 1042400_._3_._peg_._820

Subsystem: Cysteine and methionine metabolism